C_symbiosum (DriesClose/Validation-PaRMMoSaHN): L-tyrosine degradation I
Organism: an organism or community that the file does not name
3 reactions and 4 genes.

1. L-Tryptophan:2-oxoglutarate aminotransferase, EC 2.6.1.1, 2.6.1.57, 2.6.1.27
   2-Oxoglutarate + L-Tryptophan <-> L-Glutamate + Indolepyruvate  (cytosol)
   Genes: NOEMGP_12130 or NOEMGP_17970 or NOEMGP_22015

2. 5-Hydroxy-L-tryptophan:2-oxoglutarate aminotransferase, EC 2.6.1.1, 2.6.1.57, 2.6.1.27
   2-Oxoglutarate + 5-Hydroxy-L-tryptophan <-> L-Glutamate + 5-Hydroxyindolepyruvate  (cytosol)
   Genes: NOEMGP_12130 or NOEMGP_17970 or NOEMGP_22015

3. 4-fumarylacetoacetate fumarylhydrolase, EC 3.7.1.2
   H2O + Fumarylacetoacetate -> H+ + Fumarate + Acetoacetate  (cytosol)
   Genes: NOEMGP_09115

Genes: NOEMGP_12130, NOEMGP_17970, NOEMGP_22015, NOEMGP_09115